Biosynthesis of unsaturated fatty acids in Rickettsia prowazekii str. GvV257
Subsystem of Path2Models BMID000000141746, a genome-scale metabolic model of Rickettsia prowazekii str. GvV257. It holds 9 reactions and 6 genes.
The model assigns no subsystems; reactions are grouped by the KEGG pathway of their KEGG reaction, so a group may be only a fragment of its pathway. Arrows are two-way because the pipeline did not curate directions.

reaction | equation | compartment | EC | gene rule | PMID
R07765 | H(+) + NADH(2-) + (2E)-Octadecenoyl-[acp] ⇌ Octadecanoyl-[acyl-carrier protein] + NAD(+) | intracellular | 1.3.1.93 | MA5_03135 | -
Acyl-[acyl-carrier-protein],hydrogen-donor:oxygen oxidoreductase | Oleoyl-[acyl-carrier protein] + 2 H2O + an oxidized electron acceptor ⇌ Octadecanoyl-[acyl-carrier protein] + AH2 + dioxygen | intracellular | 1.14.19.2 | MA5_01545 | -
steroyl-CoA,hydrogen-donor:oxygen oxidoreductase | 2 H(+) + 2 ferrocytochrome b5 + stearoyl-CoA(4-) + dioxygen ⇌ 2 ferricytochrome b5 + 2 H2O + oleoyl-CoA(4-) | intracellular | 1.14.19.1 | MA5_01545 | -
R07764 | H2O + (2E)-Octadecenoyl-[acp] ⇌ 3-Hydroxyoctadecanoyl-[acp] | intracellular | 4.2.1.134 | MA5_01405 | -
R07763 | H(+) + 3-Oxostearoyl-[acp] + NADPH ⇌ 3-Hydroxyoctadecanoyl-[acp] + NADP(+) | intracellular | 1.1.1.100 | MA5_00775 | -
R07759 | H(+) + 3-oxooctadecanoyl-CoA(4-) + NADPH ⇌ 3-hydroxyoctadecanoyl-CoA(4-) + NADP(+) | intracellular | 1.1.1.-, 1.1.1.211, 1.1.1.330 | MA5_00775 | -
R07762 | CO(2) + 3-Oxostearoyl-[acp] + holo-[acyl-carrier protein] ⇌ carboxyacetyl-[acyl-carrier protein] + palmitoyl-[acyl-carrier protein] | intracellular | 2.3.1.179, 2.3.1.199, 2.3.1.41 | MA5_00785 | -
R07951 | H2O + (2E,6Z,9Z,12Z,15Z,18Z)-Tetracosahexa-2,6,9,12,15,18-enoyl-CoA ⇌ (6Z,9Z,12Z,15Z,18Z)-3-Hydroxytetracosapenta-6,9,12,15,18-enoyl-CoA | intracellular | 4.2.1.- | MA5_04045 | -
R07935 | H2O + (2E,6Z,9Z,12Z,15Z,18Z,21Z)-Tetracosahepta-2,6,9,12,15,18,21-enoyl- CoA ⇌ (6Z,9Z,12Z,15Z,18Z,21Z)-3-Hydroxytetracosahexa-6,9,12,15,18,21- enoyl-CoA | intracellular | 4.2.1.-, 4.2.1.74 | MA5_04045 | -

Genes: MA5_03135, MA5_01405, MA5_00785, MA5_00775, MA5_04045, MA5_01545